Nicotinate Biosynthesis in Helicobacter pylori
Subsystem of all_models_refined (auz107/DS_Lab), a genome-scale metabolic model of Helicobacter pylori. It holds 7 reactions and 5 genes.

reaction | equation | compartment | EC | gene rule | PMID
L-aspartate oxidase | L-Aspartate + NAD+ → 2 H+ + Iminoaspartate + NADH | cytosol | 1.4.1.21 | - | -
quinolinate synthase | Dihydroxyacetone phosphate + Iminoaspartate → 2 H2O + Phosphate + Quinolinate | cytosol | 2.5.1.72 | HP1356 | -
nicotinate-nucleotide diphosphorylase (carboxylating) | 2 H+ + 5-Phospho-alpha-D-ribose 1-diphosphate + Quinolinate → CO2 + Nicotinate D-ribonucleotide + Diphosphate | cytosol | 2.4.2.19 | HP1355 | -
nicotinate-nucleotide adenylyltransferase | ATP + H+ + Nicotinate D-ribonucleotide → Deamino-NAD+ + Diphosphate | cytosol | - | HP1337 | -
NAD synthase (nh3) | ATP + Deamino-NAD+ + Ammonium → AMP + H+ + NAD+ + Diphosphate | cytosol | 6.3.1.5, 6.3.5.1 | HP0329 | -
NAD kinase | ATP + NAD+ → ADP + H+ + NADP+ | cytosol | 2.7.1.23 | HP1394 | -
nicotinamide-nucleotide adenylyltransferase | ATP + H+ + NMN → NAD+ + Diphosphate | cytosol | 2.7.7.1, 2.7.7.18 | HP1337 | -

Genes: HP1394, HP0329, HP1337, HP1355, HP1356